Stilbenoid, diarylheptanoid and gingerol biosynthesis in Capnocytophaga ochracea (strain ATCC 27872 / DSM 7271 / JCM 12966 / VPI 2845)
Subsystem of Path2Models BMID000000141193, a genome-scale metabolic model of Capnocytophaga ochracea (strain ATCC 27872 / DSM 7271 / JCM 12966 / VPI 2845). It holds 1 reaction and 2 genes.
The model assigns no subsystems; reactions are grouped by the KEGG pathway of their KEGG reaction, so a group may be only a fragment of its pathway. Arrows are two-way because the pipeline did not curate directions.

- H(+) + S-adenosyl-L-homocysteine + feruloyl-CoA ⇌ S-adenosyl-L-methionine + caffeoyl-CoA in the intracellular. S-Adenosyl-L-methionine:caffeoyl-CoA 3-O-methyltransferase (EC 2.1.1.104), encoded by COCH_RS10380 [Coch_2051] or MetaCyc_GH5D_2114_MONOMER.

Genes: COCH_RS10380, MetaCyc_GH5D_2114_MONOMER